One subsystem of Escherichia_coli_O157:H7_str._Sakai_Metacyc (JunGeng/Microbiota-D3), a genome-scale metabolic model of Escherichia coli O157:H7 str. Sakai: 8 reactions and 15 genes.

reaction | equation | compartment | EC | gene rule | PMID
fumarase;fumarate hydratase;fumarase C;fumarase A;fumarase B | (S)-malate ⇌ fumarate + H2O | system | 4.2.1.2 | fumA or fumC or fumA or ydhZ or yggD or fumA | -
fumarate reductase | fumarate + MQH2 ⇌ Menaquinones + succinate | system | 1.3.5.4 | frdD or frdC or frdB or frdA | -
succinyl-CoA synthetase (ADP-forming);succinate-CoA ligase;Succinyl-CoA ligase;succinyl-CoA ligase | ATP + coenzyme A + succinate ⇌ ADP + phosphate + succinyl-CoA | system | 6.2.1.5 | sucC or sucD | -
citrate hydro-lyase;citrate dehydratase;citrate hydro-lyase (cis-aconitate-forming);aconitase;aconitate hydratase;Cytoplasmic aconitate hydratase | citrate ⇌ cis-aconitate + H2O | system | - | acnB or acnA | -
D-threo-isocitrate hydro-lyase (cis-aconitate-forming);aconitate hydratase;aconitase | cis-aconitate + H2O ⇌ D-threo-isocitrate | system | - | acnB or acnA | -
phosphoenolpyruvate synthetase;pyruvate, water dikinase | ATP + pyruvate + H2O ⇌ AMP + phosphoenolpyruvate + 2 H+ + phosphate | system | 2.7.9.2 | ppsA | -
phosphoenolpyruvate carboxylase | hydrogencarbonate + phosphoenolpyruvate → oxaloacetate + phosphate | system | 4.1.1.31 | ppc | -
malate dehydrogenase;malate dehydrogenase (NAD-linked);malate dehydrogenase (NAD) | (S)-malate + NAD+ ⇌ NADH + oxaloacetate + H+ | system | 1.1.1.37 | mdh | -

Genes: fumA, fumC, ydhZ, yggD, acnB, acnA, frdD, frdC, frdB, frdA, sucC, sucD, ppsA, ppc, mdh

Subsystem: reductive TCA cycle I